Phenylalanine metabolism in Brucella abortus (strain S19)
Subsystem of Path2Models BMID000000140837, a genome-scale metabolic model of Brucella abortus (strain S19). It holds 19 reactions and 34 genes.
The model assigns no subsystems; reactions are grouped by the KEGG pathway of their KEGG reaction, so a group may be only a fragment of its pathway. Arrows are two-way because the pipeline did not curate directions.

- 2-oxoglutarate + L-phenylalanine <=> keto-phenylpyruvate + L-glutamate in the intracellular. L-Phenylalanine:2-oxoglutarate aminotransferase (EC 2.6.1.1, 2.6.1.24, 2.6.1.42, 2.6.1.5, 2.6.1.57, 2.6.1.58, 2.6.1.60, 2.6.1.7, 2.6.1.9), encoded by BAbS19_I06160 or BAbS19_I18660 or BAbS19_I14120 or MetaCyc_GHI6_1406_MONOMER.
- 2-oxoglutarate + D-phenylalanine zwitterion <=> keto-phenylpyruvate + D-glutamate in the intracellular. D-Phenylalanine:2-oxoglutarate aminotransferase (EC 2.6.1.21), encoded by BAbS19_II02850.
- H2O + D-phenylalanine zwitterion + an oxidized electron acceptor <=> NH4(+) + keto-phenylpyruvate + AH2 in the intracellular. D-phenylalanine:acceptor oxidoreductase (deaminating) (EC 1.4.99.1), encoded by BAbS19_I16830 or BAbS19_II02950 or BAbS19_II05730.
- H(+) + H2O + 2-phenylacetamide <=> H(+) + NH4(+) + phenylacetate in the intracellular. 2-phenylacetamide amidohydrolase (EC 3.5.1.4), encoded by BAbS19_II00900 or BAbS19_II09890.
- H2O + NAD(+) + L-phenylalanine <=> H(+) + NADH(2-) + NH4(+) + keto-phenylpyruvate in the intracellular. L-phenylalanine:NAD+ oxidoreductase (deaminating) (EC 1.4.1.20, 1.4.1.9), encoded by BAbS19_I06160 or BAbS19_I14120 or BAbS19_I18660.
- H(+) + NADH(2-) + dioxygen + (2E)-3-phenylprop-2-enoate <=> (2E)-3-(cis-5,6-dihydroxycyclohexa-1,3-dien-1-yl)prop-2-enoate + NAD(+) in the intracellular. trans-cinnamate,NADH:oxygen oxidoreductase (2,3-hydroxylating) (EC 1.14.12.19), encoded by BAbS19_II04810.
- H(+) + NADH(2-) + 3-phenylpropionate + dioxygen <=> 3-(cis-5,6-dihydroxycyclohexa-1,3-dienyl)propanoate + NAD(+) in the intracellular. 3-phenylpropanoate,NADH:oxygen oxidoreductase (2,3-hydroxylating) (EC 1.14.12.19), encoded by BAbS19_II04810.
- H(+) + NADH(2-) + 3-oxoadipyl-CoA(5-) <=> 3-hydroxyadipyl-CoA + NAD(+) in the intracellular. (S)-3-hydroxyacyl-CoA:NAD+ oxidoreductase (EC 1.1.1.157, 1.1.1.35), encoded by BAbS19_I18480 or BAbS19_II02060 or BAbS19_II09730 or BAbS19_II04190 or MetaCyc_GHI6_2258_MONOMER or MetaCyc_GHI6_3018_MONOMER or MetaCyc_GHI6_1855_MONOMER.
- H2O + 2,3-didehydroadipoyl-CoA <=> 3-hydroxyadipyl-CoA in the intracellular. (3S)-3-hydroxyacyl-CoA hydro-lyase (EC 4.2.1.17), encoded by BAbS19_I20460 or BAbS19_II04190.
- H(+) + NADH(2-) + acetyl-CoA(4-) <=> CoA + acetaldehyde + NAD(+) in the intracellular. acetaldehyde:NAD+ oxidoreductase (CoA-acetylating) (EC 1.2.1.10), encoded by MetaCyc_GHI6_2359_MONOMER or MetaCyc_GHI6_2576_MONOMER or MetaCyc_GHI6_2808_MONOMER or MetaCyc_GHI6_2949_MONOMER or MetaCyc_GHI6_2990_MONOMER or MetaCyc_GHI6_3087_MONOMER or MetaCyc_GHI6_3093_MONOMER or MetaCyc_GHI6_3103_MONOMER or MetaCyc_GHI6_194_MONOMER or MetaCyc_GHI6_361_MONOMER or MetaCyc_GHI6_1548_MONOMER or MetaCyc_GHI6_1925_MONOMER.
- H2O + dioxygen + L-phenylalanine <=> NH4(+) + keto-phenylpyruvate + hydrogen peroxide in the intracellular. L-Phenylalanine:oxygen oxidoreductase (deaminating) (EC 1.4.3.2), encoded by BAbS19_I06160 or BAbS19_I14120 or BAbS19_I18660.
- pyruvate + L-phenylalanine <=> keto-phenylpyruvate + L-alanine zwitterion in the intracellular. L-phenylalanine:pyruvate aminotransferase (EC 2.6.1.58), encoded by BAbS19_I06160 or BAbS19_I14120 or BAbS19_I18660.
- diphosphate(3-) + AMP + phenylacetyl-CoA(4-) <=> CoA + ATP + phenylacetate in the intracellular. Phenylacetate:CoA ligase (EC 6.2.1.-, 6.2.1.30), no gene assigned.
- benzoate + glycine <=> N-benzoylglycine + H2O in the intracellular. N-Benzoylglycine amidohydrolase (EC 3.5.1.32), encoded by BAbS19_I19090.
- CoA + 3-oxoadipyl-CoA(5-) <=> acetyl-CoA(4-) + succinyl-CoA(5-) in the intracellular. Succinyl-CoA:acetyl-CoA C-acyltransferase (EC 2.3.1.-, 2.3.1.16, 2.3.1.174), encoded by BAbS19_II05670.
- H2O + oxepin-CoA <=> 3-oxo-5,6-dehydrosuberyl-CoA semialdehyde in the intracellular. 2-oxepin-2(3H)-ylideneacetyl-CoA hydrolyase (EC 3.7.1.16), no gene assigned.
- H2O + 3-oxo-5,6-dehydrosuberyl-CoA semialdehyde + NADP(+) <=> 2 H(+) + 3-oxo-5,6-dehydrosuberyl-CoA + NADPH in the intracellular. 3-oxo-5,6-dehydrosuberyl-CoA semialdehyde:NADP+ oxidoreductase (EC 1.17.1.7), no gene assigned.
- oxepin-CoA <=> 2-(1,2-epoxy-1,2-dihydrophenyl)acetyl-CoA in the intracellular. 2-(1,2-epoxy-1,2-dihydrophenyl)acetyl-CoA isomerase (EC 5.3.3.18), encoded by MetaCyc_GHI6_3019_MONOMER.
- H2O + 2-(1,2-epoxy-1,2-dihydrophenyl)acetyl-CoA + NADP(+) <=> H(+) + dioxygen + phenylacetyl-CoA(4-) + NADPH in the intracellular. phenylacetyl-CoA:oxygen oxidoreductase (1,2-epoxidizing) (EC 1.14.13.149), no gene assigned.